Pathway: RNA degradation - Clostridium botulinum A2
KEGG pathway cby03018
Organism: Clostridium botulinum A2 (Prokaryotes > Bacteria > Clostridia > Clostridium)
Derived from the reference map by orthology, which does not show that the pathway is active here.
Class: Genetic Information Processing > Folding, sorting and degradation

The correct processing, quality control and turnover of cellular RNA molecules are critical to many aspects in the expression of genetic information. In eukaryotes, two major pathways of mRNA decay exist and both pathways are initiated by poly(A) shortening of the mRNA. In the 5' to 3' pathway, this is followed by decapping which then permits the 5' to 3' exonucleolytic degradation of transcripts. In the 3' to 5' pathway, the exosome, a large multisubunit complex, plays a key role. The exosome exists in archaeal cells, too. In bacteria, endoribonuclease E, a key enzyme involved in RNA decay and processing, organizes a protein complex called degradosome. RNase E or R interacts with the phosphate-dependent exoribonuclease polynucleotide phosphorylase, DEAD-box helicases, and additional factors in the RNA-degrading complex.

[Genes]
* eno (CLM_0280): phosphopyruvate hydratase [K01689; EC 4.2.1.11]
* pnpA (CLM_2705): polyribonucleotide nucleotidyltransferase [K00962; EC 2.7.7.8]
* rhlE (CLM_0749): ATP-dependent RNA helicase RhlE [K11927; EC 5.6.2.7]
* rnr (CLM_0282): ribonuclease R [K12573; EC 3.1.13.1]
* CLM_3166: ATP-dependent RNA helicase, DEAD/DEAH box family [K05592; EC 5.6.2.7]
* deaD (CLM_1938): ATP-dependent RNA helicase DeaD [K05592; EC 5.6.2.7]
* CLM_1936: ATP-dependent RNA helicase, DEAD/DEAH box family [K05592; EC 5.6.2.7]
* CLM_2228: ATP-dependent RNA helicase, DEAD/DEAH box family [K05592; EC 5.6.2.7]
* recQ (CLM_1150): ATP-dependent DNA helicase RecQ [K03654; EC 5.6.2.4]
* rho (CLM_0177): transcription termination factor Rho [K03628]
* CLM_2696: HDIG/HD/KH domain protein [K18682; EC 3.1.-.-]
* CLM_2866: RNA-metabolizing metallo-beta-lactamase family protein [K12574; EC 3.1.-.-]
* CLM_1453: RNA-metabolising metallo-beta-lactamase [K12574; EC 3.1.-.-]
* pfkA (CLM_3835): 6-phosphofructokinase [K00850; EC 2.7.1.11]
* dnaK (CLM_3354): chaperone protein DnaK [K04043]
* groL (CLM_3732): chaperonin GroEL [K04077; EC 5.6.1.7]
* hfq (CLM_1954): RNA chaperone Hfq [K03666]
